One subsystem of TRUNC_050 (petemeng/metagenomics-best-practices), a genome-scale metabolic model of an organism or community that the file does not name: 5 reactions and 1 gene.

1. GTP 7,8-8,9-dihydrolase, EC 3.5.4.16
   H2O + GTP -> 2 H+ + Formate + 7,8-Dihydroneopterin 3'-triphosphate  (cytosol)
   Genes: TRUNC_050__k141_40894_15

2. formamidopyrimidine nucleoside triphosphate amidohydrolase, EC 3.5.4.16
   H2O + Formamidopyrimidine nucleoside triphosphate <-> H+ + Formate + 2,5-Diaminopyrimidine nucleoside triphosphate  (cytosol)
   Genes: TRUNC_050__k141_40894_15

3. 2,5-Diaminopyrimidine nucleoside triphosphate mutase, EC 3.5.4.16
   2,5-Diaminopyrimidine nucleoside triphosphate <-> 2,5-Diamino-6-(5'-triphosphoryl-3',4'-trihydroxy-2'-oxopentyl)- amino-4-oxopyrimidine  (cytosol)
   Genes: TRUNC_050__k141_40894_15

4. 2-Amino-4-hydroxy-6-(erythro-1,2,3-trihydroxypropyl) dihydropteridine triphosphate hydrolase, EC 3.5.4.16
   2,5-Diamino-6-(5'-triphosphoryl-3',4'-trihydroxy-2'-oxopentyl)- amino-4-oxopyrimidine -> H2O + 7,8-Dihydroneopterin 3'-triphosphate  (cytosol)
   Genes: TRUNC_050__k141_40894_15

5. GTP 8,9-hydrolase, EC 3.5.4.16
   H2O + GTP -> H+ + Formamidopyrimidine nucleoside triphosphate  (cytosol)
   Genes: TRUNC_050__k141_40894_15

Subsystem: 6-hydroxymethyl-dihydropterin diphosphate biosynthesis IV (Plasmodium)